One subsystem of Prokaryote_Universal (emmamglass/reconstructor), a genome-scale metabolic model of an organism or community that the file does not name: 5 reactions.
The model file names no subsystems; reactions are grouped by the subsystem or pathway that their identifiers have in BiGG, VMH, KEGG or MetaCyc, so a group may be only a fragment of its pathway.

1. rxn42332_c
   (2R)-2-azaniumyl-4-{[(2R)-2-azaniumyl-2-carboxylatoethyl]sulfanyl}butanoate <-> Homocysteine + Dehydroalanine  (cytosol)

2. Tetrahydropteroyltriglutamate Methyltransferase, EC 2.1.1.14
   Homocysteine + 5-Methyltetrahydropteroyltri-L-glutamate -> L-Methionine + H4PteGlu3  (cytosol)

3. Tetrahydropteroyltriglutamate Methyltransferase, EC 2.1.1.14
   Homocysteine + 5-Methyltetrahydropteroyltri-L-glutamate -> L-Methionine + H4PteGlu3  (cytosol)

4. rxn41492_c
   Dehydroalanine -> 2-iminiopropanoate  (cytosol)

5. rxn44493_c
   NH3 + Pyruvate -> H2O + 2-iminiopropanoate  (cytosol)

Subsystem: L-methionine biosynthesis I